A KEGG organism pathway
Organism: Streptococcus suis TL13 (serotype 16) (Prokaryotes > Bacteria > Bacilli > Streptococcus) (part 2 of 2)
Genes are placed on KEGG's reference pathway by orthology. The organism may not use every step.

## Further reactions
- L-Serine <=> O-Phospho-L-serine. O-Phospho-L-serine + H2O <=> L-Serine + Orthophosphate (R00582, EC 3.1.3.3). Catalysed by phosphoserine phosphatase: TL13_1334.
- O-Phospho-L-serine <=> 3-Phosphonooxypyruvate. O-Phospho-L-serine + 2-Oxoglutarate <=> 3-Phosphonooxypyruvate + L-Glutamate (R04173, EC 2.6.1.52). Catalysed by phosphoserine aminotransferase: serC (TL13_1113).
- L-Cystathionine <=> L-Homocysteine. L-Cystathionine + H2O <=> L-Homocysteine + Ammonia + Pyruvate (R01286, EC 4.4.1.13). Catalysed by cysteine-S-conjugate beta-lyase: aspC (TL13_1367).
- 2-(2'-Methylthio)ethylmalic acid <=> 3-(2'-Methylthio)ethylmalic acid (R08620, EC 4.2.1.170). Catalysed by 3-isopropylmalate/(R)-2-methylmalate dehydratase large subunit: leuC.
- 2-Oxo-5-methylthiopentanoic acid <=> Homomethionine. 2-Oxo-5-methylthiopentanoic acid + L-Amino acid <=> Homomethionine + 2-Oxo acid (R08622, EC 2.6.1.-). Catalysed by branched-chain amino acid aminotransferase: TL13_1041.
- L-Homocysteine <=> L-Methionine. 5-Methyltetrahydropteroyltri-L-glutamate + L-Homocysteine <=> Tetrahydropteroyltri-L-glutamate + L-Methionine (R04405, EC 2.1.1.14). Catalysed by 5-methyltetrahydropteroyltriglutamate--homocysteine methyltransferase: metE (TL13_1574).
- L-Homocysteine <=> L-Methionine. S-Methyl-L-methionine + L-Homocysteine <=> 2 L-Methionine (R11063, EC 2.1.1.10). Catalysed by homocysteine S-methyltransferase: mmuM (TL13_1827).
- D-Glycerate <=> 2-Phospho-D-glycerate. D-Glycerate + ATP <=> 2-Phospho-D-glycerate + ADP (R08572, EC 2.7.1.165). Catalysed by glycerate 2-kinase: pgk (TL13_1332).
- 2-Phospho-D-glycerate <=> Phosphoenolpyruvate. 2-Phospho-D-glycerate <=> Phosphoenolpyruvate + H2O (R00658, EC 4.2.1.11). Catalysed by enolase 1/2/3: TL13_1329.
- 2-Phospho-D-glycerate <=> 3-Phospho-D-glycerate (R01518, EC 5.4.2.11). Catalysed by 2,3-bisphosphoglycerate-dependent phosphoglycerate mutase: gpmA (TL13_1438).
- Ammonia <=> Carbamoyl phosphate. ATP + Ammonia + HCO3- <=> ADP + Carbamoyl phosphate + H2O (R00150, EC 2.7.2.2). Catalysed by carbamate kinase: arcC (TL13_1160).
- Ammonia <=> L-Glutamine. L-Glutamine + H2O <=> L-Glutamate + Ammonia (R00256, EC 6.3.5.5). Catalysed by carbamoyl-phosphate synthase large subunit: carB; carbamoyl-phosphate synthase small subunit: carA.
- L-Proline <=> (S)-1-Pyrroline-5-carboxylate. L-Proline + NAD+ <=> (S)-1-Pyrroline-5-carboxylate + NADH + H+ (R01248, EC 1.5.1.2). Catalysed by pyrroline-5-carboxylate reductase: proC (TL13_1211).
- L-Proline <=> (S)-1-Pyrroline-5-carboxylate. L-Proline + NADP+ <=> (S)-1-Pyrroline-5-carboxylate + NADPH + H+ (R01251, EC 1.5.1.2). Catalysed by pyrroline-5-carboxylate reductase: proC.
- ATP + Glycerol <=> ADP + sn-Glycerol 3-phosphate (R00847, EC 2.7.1.30). Catalysed by glycerol kinase: glpK (TL13_1070).
- Links Glycerol and Glycerone. Glycerol + NAD+ <=> Glycerone + NADH + H+ (R01034, EC 1.1.1.6). Catalysed by glycerol dehydrogenase: gldA (TL13_1075).
- Phosphatidate <=> CDP-diacylglycerol. CTP + Phosphatidate <=> Diphosphate + CDP-diacylglycerol (R01799, EC 2.7.7.41). Catalysed by phosphatidate cytidylyltransferase: TL13_1769.
- Phosphatidate <=> 1-Acyl-sn-glycerol 3-phosphate. Phosphatidate + CoA <=> 1-Acyl-sn-glycerol 3-phosphate + Acyl-CoA (R02241, EC 2.3.1.51). Catalysed by 1-acyl-sn-glycerol-3-phosphate acyltransferase: TL13_1125.
- 1,2-Diacyl-sn-glycerol <=> Phosphatidate. ATP + 1,2-Diacyl-sn-glycerol <=> ADP + Phosphatidate (R02240, EC 2.7.1.107). Catalysed by diacylglycerol kinase (ATP): TL13_0787.
- ADP <=> ATP. ATP + NDP <=> ADP + Nucleoside triphosphate (R00331, EC 2.7.4.6). Catalysed by nucleoside-diphosphate kinase: ndk (TL13_0977).
- L-Glutamate 5-semialdehyde <=> L-Glutamyl 5-phosphate. L-Glutamate 5-semialdehyde + Orthophosphate + NADP+ <=> L-Glutamyl 5-phosphate + NADPH + H+ (R03313, EC 1.2.1.41). Catalysed by glutamate-5-semialdehyde dehydrogenase: proA (TL13_1212).
- S-Adenosylmethioninamine + Putrescine <=> Spermidine. S-Adenosylmethioninamine + Putrescine <=> 5'-Methylthioadenosine + Spermidine (R01920, EC 2.5.1.16). Catalysed by spermidine synthase: TL13_1240.
- sn-Glycerol 3-phosphate <=> Glycerone phosphate. sn-Glycerol 3-phosphate + NAD+ <=> Glycerone phosphate + NADH + H+ (R00842, EC 1.1.1.94). Catalysed by glycerol-3-phosphate dehydrogenase (NAD(P)+): gpsA (TL13_1845).
- sn-Glycerol 3-phosphate <=> Glycerone phosphate. sn-Glycerol 3-phosphate + NADP+ <=> Glycerone phosphate + NADPH + H+ (R00844, EC 1.1.1.94). Catalysed by glycerol-3-phosphate dehydrogenase (NAD(P)+): gpsA.
- sn-Glycerol 3-phosphate <=> Glycerone phosphate. sn-Glycerol 3-phosphate + Oxygen <=> Glycerone phosphate + Hydrogen peroxide (R00846, EC 1.1.3.21). Catalysed by alpha-glycerophosphate oxidase: glpO (TL13_1069).
- sn-Glycerol 3-phosphate <=> 1-Acyl-sn-glycerol 3-phosphate. Acyl phosphate + sn-Glycerol 3-phosphate <=> 1-Acyl-sn-glycerol 3-phosphate + Orthophosphate (R12241, EC 2.3.1.275). Catalysed by acyl phosphate:glycerol-3-phosphate acyltransferase: plsY (TL13_1046).
- D-Ribulose 5-phosphate <=> D-Xylulose 5-phosphate (R01529, EC 5.1.3.1). Catalysed by ribulose-phosphate 3-epimerase: rpe (TL13_1803).
- D-Fructose 6-phosphate <=> D-Fructose 1,6-bisphosphate. ATP + D-Fructose 6-phosphate <=> ADP + D-Fructose 1,6-bisphosphate (R00756, EC 2.7.1.11). Catalysed by 6-phosphofructokinase 1: pfk (TL13_1228).
- D-Fructose 1,6-bisphosphate <=> Glycerone phosphate + D-Glyceraldehyde 3-phosphate (R01068, EC 4.1.2.13). Catalysed by fructose-bisphosphate aldolase, class II: fbaB (TL13_0373).
- D-Glyceraldehyde 3-phosphate <=> Glycerone phosphate (R01015, EC 5.3.1.1). Catalysed by triosephosphate isomerase (TIM): tgiA (TL13_0554).
- D-Glyceraldehyde 3-phosphate <=> 3-Phospho-D-glyceroyl phosphate. D-Glyceraldehyde 3-phosphate + Orthophosphate + NAD+ <=> 3-Phospho-D-glyceroyl phosphate + NADH + H+ (R01061, EC 1.2.1.12). Catalysed by glyceraldehyde 3-phosphate dehydrogenase (phosphorylating): plr (TL13_0201).
- D-Glyceraldehyde 3-phosphate + D-Fructose 6-phosphate <=> D-Erythrose 4-phosphate + D-Xylulose 5-phosphate. D-Fructose 6-phosphate + D-Glyceraldehyde 3-phosphate <=> D-Erythrose 4-phosphate + D-Xylulose 5-phosphate (R01067, EC 2.2.1.1). Catalysed by transketolase: tkt (TL13_1856).
- D-Glyceraldehyde 3-phosphate + Sedoheptulose 7-phosphate <=> D-Xylulose 5-phosphate + D-Ribose 5-phosphate. Sedoheptulose 7-phosphate + D-Glyceraldehyde 3-phosphate <=> D-Ribose 5-phosphate + D-Xylulose 5-phosphate (R01641, EC 2.2.1.1). Catalysed by transketolase: tkt.
- D-Ribose 5-phosphate <=> 5-Phospho-alpha-D-ribose 1-diphosphate. ATP + D-Ribose 5-phosphate <=> AMP + 5-Phospho-alpha-D-ribose 1-diphosphate (R01049, EC 2.7.6.1). Catalysed by ribose-phosphate pyrophosphokinase: prsA2 (TL13_0040), prsA2 (TL13_0879).
- D-Ribose 5-phosphate <=> D-Ribulose 5-phosphate (R01056, EC 5.3.1.6). Catalysed by ribose 5-phosphate isomerase A: rpiA (TL13_1259).
- D-Glyceraldehyde 3-phosphate + Sedoheptulose 7-phosphate <=> D-Erythrose 4-phosphate + D-Fructose 6-phosphate. Sedoheptulose 7-phosphate + D-Glyceraldehyde 3-phosphate <=> D-Erythrose 4-phosphate + D-Fructose 6-phosphate (R08575, EC 2.2.1.2). Catalysed by transaldolase: TL13_1077.
- 2-Oxoadipate <=> Glutaryl-CoA. 2-Oxoadipate + CoA + NAD+ <=> Glutaryl-CoA + CO2 + NADH + H+ (R01933, EC 1.2.1.-). Catalysed by dihydrolipoyl dehydrogenase: acoL.
- Indole <=> L-Tryptophan. L-Serine + Indole <=> L-Tryptophan + H2O (R00674, EC 4.2.1.20). Catalysed by tryptophan synthase beta chain: TL13_1479.
- L-Arginine <=> L-Citrulline. L-Arginine + H2O <=> L-Citrulline + Ammonia (R00552, EC 3.5.3.6). Catalysed by arginine deiminase: arcA (TL13_1163).
- L-Arginine <=> Agmatine. L-Arginine <=> Agmatine + CO2 (R00566, EC 4.1.1.19). Catalysed by arginine decarboxylase: TL13_1241.
- Agmatine <=> N-Carbamoylputrescine. Agmatine + H2O <=> N-Carbamoylputrescine + Ammonia (R01416, EC 3.5.3.12). Catalysed by agmatine deiminase: TL13_1237.
- Agmatine <=> N1-[(S)-3-amino-3-carboxypropyl]agmatine. N1-[(S)-3-amino-3-carboxypropyl]agmatine + NADP+ + H2O <=> Agmatine + L-Aspartate 4-semialdehyde + NADPH + H+ (R13291, EC 1.5.1.55). Catalysed by carboxyaminopropylagmatine dehydrogenase: TL13_1239.
- N1-[(S)-3-amino-3-carboxypropyl]agmatine <=> N1-(3-Aminopropyl)agmatine. N1-[(S)-3-amino-3-carboxypropyl]agmatine <=> N1-(3-Aminopropyl)agmatine + CO2 (R13284, EC 4.1.1.127). Catalysed by carboxyaminopropylagmatine decarboxylase: TL13_1238.
- Prephenate <=> 3-(4-Hydroxyphenyl)pyruvate. Prephenate + NAD+ <=> 3-(4-Hydroxyphenyl)pyruvate + CO2 + NADH + H+ (R01728, EC 1.3.1.12). Catalysed by prephenate dehydrogenase: tyrA (TL13_0728).
- Isocitrate <=> Oxalosuccinate. Isocitrate + NADP+ <=> Oxalosuccinate + NADPH + H+ (R01899, EC 1.1.1.42). Catalysed by isocitrate dehydrogenase: icd (TL13_0767).
- Oxalosuccinate <=> 2-Oxoglutarate. Oxalosuccinate <=> 2-Oxoglutarate + CO2 (R00268, EC 1.1.1.42). Catalysed by isocitrate dehydrogenase: icd.
- D-Glucose 1-phosphate <=> alpha-D-Glucose 6-phosphate (R00959, EC 5.4.2.2). Catalysed by phosphoglucomutase: pgmA (TL13_1096).
- alpha-D-Glucose 6-phosphate <=> beta-D-Glucose 6-phosphate (R02739, EC 5.3.1.9). Catalysed by glucose-6-phosphate isomerase: pgi (TL13_1853).
- beta-D-Glucose 6-phosphate <=> D-Glucono-1,5-lactone 6-phosphate. beta-D-Glucose 6-phosphate + NADP+ <=> D-Glucono-1,5-lactone 6-phosphate + NADPH + H+ (R02736, EC 1.1.1.363, 1.1.1.49). Catalysed by glucose-6-phosphate 1-dehydrogenase: zwf (TL13_0782).
- D-Glucono-1,5-lactone 6-phosphate <=> 6-Phospho-D-gluconate. D-Glucono-1,5-lactone 6-phosphate + H2O <=> 6-Phospho-D-gluconate (R02035, EC 3.1.1.31). Catalysed by 6-phosphogluconolactonase: TL13_1308.
- 6-Phospho-D-gluconate <=> D-Ribulose 5-phosphate. 6-Phospho-D-gluconate + NADP+ <=> D-Ribulose 5-phosphate + CO2 + NADPH + H+ (R01528, EC 1.1.1.44). Catalysed by 6-phosphogluconate dehydrogenase: gnd (TL13_1536).
- 6-Phospho-D-gluconate <=> D-Ribulose 5-phosphate. 6-Phospho-D-gluconate + NAD+ <=> D-Ribulose 5-phosphate + CO2 + NADH + H+ (R10221, EC 1.1.1.343). Catalysed by 6-phosphogluconate dehydrogenase: gnd.
- beta-D-Glucose 6-phosphate <=> D-Glucono-1,5-lactone 6-phosphate. beta-D-Glucose 6-phosphate + NAD+ <=> D-Glucono-1,5-lactone 6-phosphate + NADH + H+ (R10907, EC 1.1.1.363). Catalysed by glucose-6-phosphate 1-dehydrogenase: zwf.
- alpha-D-Glucose 6-phosphate <=> beta-D-Fructose 6-phosphate (R02740, EC 5.3.1.9). Catalysed by glucose-6-phosphate isomerase: pgi.
- alpha-D-Glucose 6-phosphate <=> D-Fructose 6-phosphate (R13199, EC 5.3.1.9). Catalysed by glucose-6-phosphate isomerase: pgi.
- D-Glucose 1-phosphate <=> D-Glucose 6-phosphate (R08639, EC 5.4.2.2). Catalysed by phosphoglucomutase: pgmA.
- D-Glucose 6-phosphate <=> D-Glucose. ATP + D-Glucose <=> ADP + D-Glucose 6-phosphate (R00299, EC 2.7.1.2). Catalysed by glucokinase: glkA (TL13_0985).
- D-Glucose 6-phosphate <=> D-Fructose 6-phosphate (R00771, EC 5.3.1.9). Catalysed by glucose-6-phosphate isomerase: pgi.
- 1D-myo-Inositol 3-phosphate <=> myo-Inositol. 1D-myo-Inositol 3-phosphate + H2O <=> myo-Inositol + Orthophosphate (R01187, EC 3.1.3.25). Catalysed by myo-inositol-1(or 4)-monophosphatase: TL13_0847.
- Starch <=> D-Glucose 1-phosphate. Starch + Orthophosphate <=> Amylose + D-Glucose 1-phosphate (R02111, EC 2.4.1.1). Catalysed by glycogen phosphorylase: TL13_0419, glgP (TL13_1254); 4-alpha-glucanotransferase: malM (TL13_0418), malQ (TL13_1929); pullulanase: TL13_1935.
- L-Homoserine <=> O-Succinyl-L-homoserine. Succinyl-CoA + L-Homoserine <=> CoA + O-Succinyl-L-homoserine (R01777, EC 2.3.1.46). Catalysed by homoserine O-succinyltransferase/O-acetyltransferase: met (TL13_0690).
- O-Succinyl-L-homoserine <=> Succinate + L-Cystathionine. O-Succinyl-L-homoserine + L-Cysteine <=> L-Cystathionine + Succinate (R03260, EC 2.5.1.48). Catalysed by cystathionine gamma-synthase: TL13_1368.
- L-Threonine <=> Glycine. L-Threonine <=> Glycine + Acetaldehyde (R00751, EC 4.1.2.48). Catalysed by threonine aldolase: TL13_1035.
- L-Threonine <=> 2-Oxobutanoate. L-Threonine <=> 2-Oxobutanoate + Ammonia (R00996, EC 4.3.1.19). Catalysed by threonine dehydratase: ilvA.
- Aminofructose 6-phosphate <=> Iminoerythrose 4-phosphate. Aminofructose 6-phosphate + D-Ribose 5-phosphate <=> Iminoerythrose 4-phosphate + Sedoheptulose 7-phosphate (R06590, EC 2.2.1.1). Catalysed by transketolase: tkt.
- AMP <=> ADP. ATP + AMP <=> 2 ADP (R00127, EC 2.7.4.3). Catalysed by adenylate kinase: TL13_0106.
- IMP <=> 1-(5'-Phosphoribosyl)-5-formamido-4-imidazolecarboxamide. IMP + H2O <=> 1-(5'-Phosphoribosyl)-5-formamido-4-imidazolecarboxamide (R01127, EC 3.5.4.10). Catalysed by phosphoribosylaminoimidazolecarboxamide formyltransferase / IMP cyclohydrolase: purH (TL13_0050).
- IMP <=> Xanthosine 5'-phosphate. IMP + NAD+ + H2O <=> Xanthosine 5'-phosphate + NADH + H+ (R01130, EC 1.1.1.205). Catalysed by IMP dehydrogenase: guaF (TL13_1985).
- Xanthosine 5'-phosphate <=> Xanthine. Xanthosine 5'-phosphate + Diphosphate <=> Xanthine + 5-Phospho-alpha-D-ribose 1-diphosphate (R02142, EC 2.4.2.22, 2.4.2.8). Catalysed by hypoxanthine phosphoribosyltransferase: hpt (TL13_0014); xanthine phosphoribosyltransferase: TL13_1741.
- Xanthosine 5'-phosphate <=> Xanthosine. Xanthosine 5'-phosphate + H2O <=> Xanthosine + Orthophosphate (R02719, EC 3.1.3.5). Catalysed by 5'-nucleotidase: sntC (TL13_1347); 2',3'-cyclic-nucleotide 2'-phosphodiesterase / 3'-nucleotidase / 5'-nucleotidase: sntC (TL13_0921); 5'-nucleotidase / UDP-sugar diphosphatase: TL13_1916.
- Xanthosine <=> Xanthine. Xanthosine + Orthophosphate <=> Xanthine + alpha-D-Ribose 1-phosphate (R02297, EC 2.4.2.1). Catalysed by purine-nucleoside phosphorylase: punA (TL13_1256); purine-nucleoside phosphorylase: deoD (TL13_1255).
- L-Asparagine <=> L-Aspartate. ATP + L-Aspartate + Ammonia <=> AMP + Diphosphate + L-Asparagine (R00483, EC 6.3.1.1). Catalysed by aspartate--ammonia ligase: TL13_0500.
- L-Asparagine <=> L-Aspartate. L-Asparagine + H2O <=> L-Aspartate + Ammonia (R00485, EC 3.5.1.1). Catalysed by L-asparaginase: TL13_0382.
- (S)-Lactate <=> Pyruvate. (S)-Lactate + NAD+ <=> Pyruvate + NADH + H+ (R00703, EC 1.1.1.27). Catalysed by L-lactate dehydrogenase: ldh (TL13_0870).
- Ethanol <=> Acetaldehyde. Ethanol + NAD+ <=> Acetaldehyde + NADH + H+ (R00754, EC 1.1.1.1). Catalysed by acetaldehyde dehydrogenase / alcohol dehydrogenase: adhP (TL13_0307); alcohol dehydrogenase, propanol-preferring: adhP (TL13_0306).
- 5-Phosphoribosylamine <=> 5-Phospho-alpha-D-ribose 1-diphosphate. 5-Phosphoribosylamine + Diphosphate + L-Glutamate <=> L-Glutamine + 5-Phospho-alpha-D-ribose 1-diphosphate + H2O (R01072, EC 2.4.2.14). Catalysed by amidophosphoribosyltransferase: purF (TL13_0047).
- L-Leucine <=> 4-Methyl-2-oxopentanoate. L-Leucine + 2-Oxoglutarate <=> 4-Methyl-2-oxopentanoate + L-Glutamate (R01090, EC 2.6.1.42). Catalysed by branched-chain amino acid aminotransferase: TL13_1041.
- alpha-D-Glucose <=> beta-D-Glucose (R01602, EC 5.1.3.3). Catalysed by aldose 1-epimerase: TL13_0486.
- beta-D-Glucose <=> beta-D-Glucose 6-phosphate. ATP + beta-D-Glucose <=> ADP + beta-D-Glucose 6-phosphate (R01600, EC 2.7.1.2). Catalysed by glucokinase: glkA.
- Apo-[acyl-carrier protein] <=> Acyl-carrier protein. CoA + Apo-[acyl-carrier protein] <=> Adenosine 3',5'-bisphosphate + Acyl-carrier protein (R01625, EC 2.7.8.7). Catalysed by holo-[acyl-carrier protein] synthase: TL13_1603.
- alpha-D-Glucose <=> alpha-D-Glucose 6-phosphate. ATP + alpha-D-Glucose <=> ADP + alpha-D-Glucose 6-phosphate (R01786, EC 2.7.1.2). Catalysed by glucokinase: glkA.
- Bilirubin beta-diglucuronide <=> D-Urobilinogen. Bilirubin beta-diglucuronide + 2 H2O + 3 Reduced acceptor <=> D-Urobilinogen + 2 D-Glucuronate + 3 Acceptor (R04979, EC 3.2.1.31). Catalysed by beta-glucuronidase: uidA (TL13_0802).
- N6-Acetyl-LL-2,6-diaminoheptanedioate <=> LL-2,6-Diaminoheptanedioate. N6-Acetyl-LL-2,6-diaminoheptanedioate + H2O <=> Acetate + LL-2,6-Diaminoheptanedioate (R02733, EC 3.5.1.47). Catalysed by N-acetyldiaminopimelate deacetylase: TL13_1849.
- 5-Phosphoribosylamine <=> 5'-Phosphoribosylglycinamide. ATP + 5-Phosphoribosylamine + Glycine <=> ADP + Orthophosphate + 5'-Phosphoribosylglycinamide (R04144, EC 6.3.4.13). Catalysed by phosphoribosylamine---glycine ligase: purD (TL13_0052).
- 5'-Phosphoribosylglycinamide <=> 5'-Phosphoribosyl-N-formylglycinamide. 10-Formyltetrahydrofolate + 5'-Phosphoribosylglycinamide <=> Tetrahydrofolate + 5'-Phosphoribosyl-N-formylglycinamide (R04325, EC 2.1.2.2). Catalysed by phosphoribosylglycinamide formyltransferase 1: purN (TL13_0049).
- 5'-Phosphoribosyl-N-formylglycinamide <=> 2-(Formamido)-N1-(5'-phosphoribosyl)acetamidine. ATP + 5'-Phosphoribosyl-N-formylglycinamide + L-Glutamine + H2O <=> ADP + Orthophosphate + 2-(Formamido)-N1-(5'-phosphoribosyl)acetamidine + L-Glutamate (R04463, EC 6.3.5.3). Catalysed by phosphoribosylformylglycinamidine synthase: TL13_0046.
- 2-(Formamido)-N1-(5'-phosphoribosyl)acetamidine <=> Aminoimidazole ribotide. ATP + 2-(Formamido)-N1-(5'-phosphoribosyl)acetamidine <=> ADP + Orthophosphate + Aminoimidazole ribotide (R04208, EC 6.3.3.1). Catalysed by phosphoribosylformylglycinamidine cyclo-ligase: TL13_0048.
- Aminoimidazole ribotide <=> 5-Carboxyamino-1-(5-phospho-D-ribosyl)imidazole. ATP + Aminoimidazole ribotide + HCO3- <=> ADP + Orthophosphate + 5-Carboxyamino-1-(5-phospho-D-ribosyl)imidazole (R07404, EC 6.3.4.18). Catalysed by 5-(carboxyamino)imidazole ribonucleotide synthase: purK (TL13_0054).
- 5-Carboxyamino-1-(5-phospho-D-ribosyl)imidazole <=> 1-(5-Phospho-D-ribosyl)-5-amino-4-imidazolecarboxylate (R07405, EC 5.4.99.18). Catalysed by 5-(carboxyamino)imidazole ribonucleotide mutase: purE (TL13_0053).
- 1-(5-Phospho-D-ribosyl)-5-amino-4-imidazolecarboxylate <=> 1-(5'-Phosphoribosyl)-5-amino-4-(N-succinocarboxamide)-imidazole. ATP + 1-(5-Phospho-D-ribosyl)-5-amino-4-imidazolecarboxylate + L-Aspartate <=> ADP + Orthophosphate + 1-(5'-Phosphoribosyl)-5-amino-4-(N-succinocarboxamide)-imidazole (R04591, EC 6.3.2.6). Catalysed by phosphoribosylaminoimidazole-succinocarboxamide synthase: purC (TL13_0045).
- 1-(5'-Phosphoribosyl)-5-amino-4-(N-succinocarboxamide)-imidazole <=> 1-(5'-Phosphoribosyl)-5-amino-4-imidazolecarboxamide. 1-(5'-Phosphoribosyl)-5-amino-4-(N-succinocarboxamide)-imidazole <=> Fumarate + 1-(5'-Phosphoribosyl)-5-amino-4-imidazolecarboxamide (R04559, EC 4.3.2.2). Catalysed by adenylosuccinate lyase: purB (TL13_0056).
- 1-(5'-Phosphoribosyl)-5-amino-4-imidazolecarboxamide <=> 1-(5'-Phosphoribosyl)-5-formamido-4-imidazolecarboxamide. 10-Formyltetrahydrofolate + 1-(5'-Phosphoribosyl)-5-amino-4-imidazolecarboxamide <=> Tetrahydrofolate + 1-(5'-Phosphoribosyl)-5-formamido-4-imidazolecarboxamide (R04560, EC 2.1.2.3). Catalysed by phosphoribosylaminoimidazolecarboxamide formyltransferase / IMP cyclohydrolase: purH.
- N6-Acetyl-LL-2,6-diaminoheptanedioate <=> N-Acetyl-L-2-amino-6-oxopimelate. N6-Acetyl-LL-2,6-diaminoheptanedioate + 2-Oxoglutarate <=> N-Acetyl-L-2-amino-6-oxopimelate + L-Glutamate (R04467, EC 2.6.1.-). Catalysed by aminotransferase: TL13_0041.
- Links Sinigrin and Sinigrin-6-phosphate. Sinigrin + Protein N(pi)-phospho-L-histidine <=> Sinigrin-6-phosphate + Protein histidine (R13791, EC 2.7.1.-). Catalysed by beta-glucoside PTS system EIICBA component: ulaD (TL13_1302).
- UDP-glucose <=> D-Glucose 1-phosphate. UTP + D-Glucose 1-phosphate <=> Diphosphate + UDP-glucose (R00289, EC 2.7.7.9). Catalysed by UTP--glucose-1-phosphate uridylyltransferase: hasC (TL13_1846).
- D-Fructose <=> D-Fructose 6-phosphate. ATP + D-Fructose <=> ADP + D-Fructose 6-phosphate (R00760, EC 2.7.1.4). Catalysed by fructokinase: scrK (TL13_1606).
- Sucrose <=> D-Fructose. Sucrose + H2O <=> D-Fructose + D-Glucose (R00801, EC 3.2.1.26). Catalysed by beta-fructofuranosidase: TL13_0661, scrB (TL13_1608).
- Enzyme N6-(dihydrolipoyl)lysine + NAD+ <=> Enzyme N6-(lipoyl)lysine + NADH + H+ (R07618, EC 1.8.1.4). Catalysed by dihydrolipoyl dehydrogenase: acoL.
- Sinigrin-6-phosphate + H2O <=> Allyl isothiocyanate + Sulfate + D-Glucose 6-phosphate (R13792, EC 3.2.1.86). Catalysed by 6-phospho-beta-glucosidase: TL13_0223, TL13_1301, TL13_1887.

## Other genes on the map
- plsX (TL13_0043): Phosphate:acyl-ACP acyltransferase PlsX [K03621; EC 2.3.1.274]
- TL13_1236: N-carbamoylputrescine amidase [K12251; EC 3.5.1.53]

Name of this pathway: Biosynthesis of secondary metabolites - Streptococcus suis TL13 (serotype 16)
KEGG pathway ssut01110

## Modules complete in this genome
- Valine/isoleucine biosynthesis, pyruvate => valine / 2-oxobutanoate => isoleucine (M00019)
- Cysteine biosynthesis, serine => cysteine (M00021)
- C10-C20 isoprenoid biosynthesis, bacteria (M00364)
- Threonine biosynthesis, aspartate => homoserine => threonine (M00018)
- Leucine biosynthesis, 2-oxoisovalerate => 2-oxoisocaproate (M00432)
- dTDP-L-Rha biosynthesis, Glc-1P => dTDP-L-Rha (M00793)

## Related pathways
- Glycolysis / Gluconeogenesis; Citrate cycle (TCA cycle); Pentose phosphate pathway; Ascorbate and aldarate metabolism; Ubiquinone and other terpenoid-quinone biosynthesis; Arginine biosynthesis; Purine metabolism; Alanine, aspartate and glutamate metabolism; Glycine, serine and threonine metabolism; Monobactam biosynthesis; Cysteine and methionine metabolism; Valine, leucine and isoleucine degradation; Valine, leucine and isoleucine biosynthesis; Lysine biosynthesis; Carbapenem biosynthesis; Tryptophan metabolism; Phenylalanine, tyrosine and tryptophan biosynthesis; Novobiocin biosynthesis; Cyanoamino acid metabolism; Starch and sucrose metabolism; Streptomycin biosynthesis; Polyketide sugar unit biosynthesis; Acarbose and validamycin biosynthesis; Glycerophospholipid metabolism; Glyoxylate and dicarboxylate metabolism; Butanoate metabolism; Riboflavin metabolism; Pantothenate and CoA biosynthesis; Terpenoid backbone biosynthesis
